AGORA2 Neisseria meningitidis 2842STDY5881431: Glycine, serine, alanine, and threonine metabolism
Organism: Neisseria meningitidis 2842STDY5881431
14 reactions and 14 genes.
Reactions are grouped by the subsystem they have in other AGORA2 strains.

reaction | equation | compartment | EC | gene rule | PMID
aspartate kinase, irreversible | L-aspartate + ATP => 4-Phospho-L-aspartate + ADP | cytoplasm | - | A1S89_RS05855 | -
aspartate-semialdehyde dehydrogenase | L-Aspartate 4-semialdehyde + NADP+ + phosphate <=> 4-Phospho-L-aspartate + H+ + NADPH | cytoplasm | 1.2.1.11 | A1S89_RS03685 | -
homoserine dehydrogenase (NADH) | L-homoserine + NAD+ <=> L-Aspartate 4-semialdehyde + H+ + NADH | cytoplasm | 1.1.1.3 | A1S89_RS01410 | -
homoserine dehydrogenase (NADPH) | L-homoserine + NADP+ <=> L-Aspartate 4-semialdehyde + H+ + NADPH | cytoplasm | 1.1.1.3 | A1S89_RS01410 | -
homoserine kinase | ATP + L-homoserine => ADP + H+ + O-phosphonato-L-homoserine(2-) | cytoplasm | 2.7.1.39 | A1S89_RS09155 | -
Threonine Synthase | H2O + O-phosphonato-L-homoserine(2-) => phosphate + L-threonine | cytoplasm | 4.2.3.1 | A1S89_RS01600 | -
L-Threonine Deaminase | L-threonine => 2-Oxobutanoate + Ammonium | cytoplasm | 4.3.1.19 | A1S89_RS00340 | -
3-Phospho-D-glycerateNAD+ 2-oxidoreductase | 3-Phospho-D-glycerate + NAD+ <=> 3-phosphonatooxypyruvate(3-) + H+ + NADH | cytoplasm | 1.1.1.95 | - | -
Phosphoserine Transaminase | 3-phosphonatooxypyruvate(3-) + L-glutamate => 2-Oxoglutarate + O-Phospho-L-serine | cytoplasm | 2.6.1.52 | A1S89_RS08355 | -
Phosphoserine Phosphatase (L-Serine) | H2O + O-Phospho-L-serine => phosphate + L-serine | cytoplasm | 3.1.3.3 | A1S89_RS09925 or A1S89_RS05910 | -
Glycine Hydroxymethyltransferase, Reversible | L-serine + 5,6,7,8-Tetrahydrofolate <=> Glycine + H2O + 5,10-Methylenetetrahydrofolate | cytoplasm | 2.1.2.1 | A1S89_RS06035 | -
glycine-cleavage complex | Glycine + H+ + Lipoylprotein => S-Aminomethyldihydrolipoylprotein + CO2 | cytoplasm | 1.4.4.2 | A1S89_RS05510 | -
glycine cleavage complex | S-Aminomethyldihydrolipoylprotein + 5,6,7,8-Tetrahydrofolate => Dihydrolipolprotein + 5,10-Methylenetetrahydrofolate + Ammonium | cytoplasm | 2.1.2.10 | A1S89_RS06990 and A1S89_RS06995 | -
glycine-cleavage complex | Dihydrolipolprotein + NAD+ => H+ + Lipoylprotein + NADH | cytoplasm | 1.8.1.4 | A1S89_RS06365 or (A1S89_RS05510 and A1S89_RS06990) or (A1S89_RS06990 and unknown genes | -

Genes: A1S89_RS03685, A1S89_RS05855, A1S89_RS05510, A1S89_RS06990, A1S89_RS06995, A1S89_RS06365, A1S89_RS06035, A1S89_RS01410, A1S89_RS09155, A1S89_RS08355, A1S89_RS09925, A1S89_RS05910, A1S89_RS00340, A1S89_RS01600